NT5020 (franciscozorrilla/melanie_screen_GEMs): Histidine metabolism
Organism: an organism or community that the file does not name
5 reactions and 4 genes.
The model file names no subsystems; reactions are grouped by the subsystem or pathway that their identifiers have in BiGG, VMH, KEGG or MetaCyc, so a group may be only a fragment of its pathway.

- L-Histidine → Ammonium + Urocanate in the cytosol. Histidase r (EC 4.3.1.3), encoded by NC_014371_1_321.
- H2O + Urocanate → 4-Imidazolone-5-propanoate in the cytosol. Urocanase (EC 4.2.1.49), encoded by NC_014371_1_322.
- H2O + 4-Imidazolone-5-propanoate → H+ + N-Formimidoyl-L-glutamate in the cytosol. Imidazolonepropionase (EC 3.5.2.7), encoded by NC_014371_1_320.
- H2O + N-Formyl-L-glutamate → Formate + L-Glutamate + 2 H+ in the cytosol. N-Formyl-L-glutamate amidohydrolase (EC 3.5.1.68), no gene assigned.
- ATP + Alpha-D-Ribose 5-phosphate ⇌ AMP + H+ + 5-Phospho-alpha-D-ribose 1-diphosphate in the cytosol. Phosphoribosylpyrophosphate synthetase (EC 2.7.6.1), encoded by NC_014371_1_283.